Glycerophospholipid metabolism - Methanobrevibacter sp. AbM4
KEGG pathway meb00564
Organism: Methanobrevibacter sp. AbM4 (Prokaryotes > Archaea > Methanobacteriota > Methanobrevibacter)
The steps and any description are KEGG's general ones. This genome's genes are matched to them by orthology.
Class: Metabolism > Lipid metabolism

## Reactions
- Glycerone phosphate => sn-Glycerol 1-phosphate. sn-Glycerol 1-phosphate + NAD+ <=> Glycerone phosphate + NADH + H+ (R05679, EC 1.1.1.261). Catalysed by glycerol-1-phosphate dehydrogenase [NAD(P)+]: Abm4_1208.
- sn-Glycerol 1-phosphate => 3-(O-Geranylgeranyl)-sn-glycerol 1-phosphate. Geranylgeranyl diphosphate + sn-Glycerol 1-phosphate <=> Diphosphate + 3-(O-Geranylgeranyl)-sn-glycerol 1-phosphate (R04158, EC 2.5.1.41). Catalysed by phosphoglycerol geranylgeranyltransferase: Abm4_0883.
- 3-(O-Geranylgeranyl)-sn-glycerol 1-phosphate => 2,3-Bis-(O-geranylgeranyl)-sn-glycerol 1-phosphate. Geranylgeranyl diphosphate + 3-(O-Geranylgeranyl)-sn-glycerol 1-phosphate <=> Diphosphate + 2,3-Bis-(O-geranylgeranyl)-sn-glycerol 1-phosphate (R04520, EC 2.5.1.42). Catalysed by geranylgeranylglycerol-phosphate geranylgeranyltransferase: Abm4_0306.
- 2,3-Bis-(O-geranylgeranyl)-sn-glycerol 1-phosphate => CDP-2,3-bis-(O-geranylgeranyl)-sn-glycerol. CTP + 2,3-Bis-(O-geranylgeranyl)-sn-glycerol 1-phosphate <=> Diphosphate + CDP-2,3-bis-(O-geranylgeranyl)-sn-glycerol (R08966, EC 2.7.7.67). Catalysed by CDP-2,3-bis-(O-geranylgeranyl)-sn-glycerol synthase: Abm4_0509.
- CDP-2,3-bis-(O-geranylgeranyl)-sn-glycerol => 2,3-Bis-(O-geranylgeranyl)-sn-glycero-1-phospho-L-serine. CDP-2,3-bis-(O-geranylgeranyl)-sn-glycerol + L-Serine <=> CMP + 2,3-Bis-(O-geranylgeranyl)-sn-glycero-1-phospho-L-serine (R10255, EC 2.7.8.38). Catalysed by archaetidylserine synthase: Abm4_1497.
- 2,3-Bis-(O-geranylgeranyl)-sn-glycerol 1-phosphate => 2,3-Bis-(O-phytanyl)-sn-glycerol 1-phosphate. 2,3-Bis-(O-phytanyl)-sn-glycerol 1-phosphate + 8 NAD+ <=> 2,3-Bis-(O-geranylgeranyl)-sn-glycerol 1-phosphate + 8 NADH + 8 H+ (R10325, EC 1.3.1.101). Catalysed by digeranylgeranylglycerophospholipid reductase: Abm4_0728, Abm4_1169.
- 2,3-Bis-(O-geranylgeranyl)-sn-glycerol 1-phosphate => 2,3-Bis-(O-phytanyl)-sn-glycerol 1-phosphate. 2,3-Bis-(O-phytanyl)-sn-glycerol 1-phosphate + 8 NADP+ <=> 2,3-Bis-(O-geranylgeranyl)-sn-glycerol 1-phosphate + 8 NADPH + 8 H+ (R10326, EC 1.3.1.101). Catalysed by digeranylgeranylglycerophospholipid reductase: Abm4_0728, Abm4_1169.
- 2,3-Bis-(O-geranylgeranyl)-sn-glycerol 1-phosphate => 2,3-Bis-(O-phytanyl)-sn-glycerol 1-phosphate. 2,3-Bis-(O-phytanyl)-sn-glycerol 1-phosphate + Acceptor <=> 2,3-Bis-(O-geranylgeranyl)-sn-glycerol 1-phosphate + Reduced acceptor (R10331, EC 1.3.7.11). Catalysed by digeranylgeranylglycerophospholipid reductase: Abm4_0728, Abm4_1169.
- Glycerone phosphate => sn-Glycerol 1-phosphate. sn-Glycerol 1-phosphate + NADP+ <=> Glycerone phosphate + NADPH + H+ (R05680, EC 1.1.1.261). Catalysed by glycerol-1-phosphate dehydrogenase [NAD(P)+]: Abm4_1208.

## Compounds on the reference map, across all species
Acyl-CoA; L-Serine; Acetaldehyde; sn-Glycerol 3-phosphate; Glycerone phosphate; Choline; Phosphatidylcholine; Ethanolamine; CDP-diacylglycerol; CDP-choline; Phosphatidylglycerol; Ethanolamine phosphate; Phosphatidylethanolamine; Phosphatidate; CDP-glycerol; CDP-ethanolamine; Choline phosphate; sn-Glycerol 1-phosphate; 1,2-Diacyl-sn-glycerol; sn-Glycero-3-phosphocholine; 1-Acyl-sn-glycerol 3-phosphate; 1-Phosphatidyl-D-myo-inositol; N-Methylethanolamine phosphate; sn-Glycero-3-phosphoethanolamine; Phosphatidyl-N-methylethanolamine; Acetylcholine; Phosphatidylserine; Acylglycerone phosphate; 1-Acylglycerophosphoinositol; L-Serine-phosphoethanolamine; Phosphatidylglycerophosphate; 2-Acyl-sn-glycerol 3-phosphate; 1-Acyl-sn-glycero-3-phosphocholine; 2-Acyl-sn-glycero-3-phosphocholine; Phosphatidyl-N-dimethylethanolamine; 1-Acyl-sn-glycero-3-phosphoethanolamine; 3-(O-Geranylgeranyl)-sn-glycerol 1-phosphate; 2,3-Bis-(O-geranylgeranyl)-sn-glycerol 1-phosphate; 2-Acyl-sn-glycero-3-phosphoethanolamine; 2-Acyl-sn-glycero-3-phosphoserine; Aminoacyl-phosphatidylglycerol; Cardiolipin; Triethanolamine; Diethanolamine; Phosphodimethylethanolamine; CDP-2,3-bis-(O-geranylgeranyl)-sn-glycerol; 1-Acyl-sn-glycero-3-phosphoserine; 1-Acyl-sn-glycero-3-phosphoglycerol; Monolysocardiolipin; Diacylglycerylhomoserine; Diacylglyceryl-N,N,N-trimethylhomoserine; 2,3-Bis-(O-geranylgeranyl)-sn-glycero-1-phospho-L-serine; 2,3-Bis-(O-phytanyl)-sn-glycerol 1-phosphate; Heptaprenylglyceryl phosphate; Heptaprenylglycerol; Diacetylheptaprenylglycerol

## Related pathways
- Glycolysis / Gluconeogenesis; Glycine, serine and threonine metabolism; Inositol phosphate metabolism; Pyruvate metabolism
